Path2Models BMID000000141913: Pyrimidine metabolism
Organism: Leuconostoc mesenteroides subsp. mesenteroides (strain ATCC 8293 / NCDO 523)
40 reactions and 44 genes.
The model assigns no subsystems; reactions are grouped by the KEGG pathway of their KEGG reaction, so a group may be only a fragment of its pathway. Arrows are two-way because the pipeline did not curate directions.

reaction | equation | compartment | EC | gene rule | PMID
MNXR56029_i: ATP:UMP phosphotransferase | UDP + ADP <-> ATP + UMP(2-) | intracellular | 2.7.4.14, 2.7.4.22, 2.7.4.25, 2.7.4.4 | pyrH [LEUM_1197] or cmk [LEUM_1293] | -
MNXR56037_i: UMP:diphosphate phospho-alpha-D-ribosyltransferase | uracil + 5-phosphoribosyl diphosphate <-> diphosphate(3-) + UMP(2-) | intracellular | 2.4.2.9 | pyrR [LEUM_1372] or upp [LEUM_1439] | -
MNXR55810_i: Orotidine-5'-phosphate:diphosphate phospho-alpha-D-ribosyl-transferase | orotate + 5-phosphoribosyl diphosphate <-> diphosphate(3-) + orotidine 5'-phosphate(3-) | intracellular | 2.4.2.10 | pyrE [LEUM_1205] | -
MNXR3967_i: orotidine-5'-phosphate carboxy-lyase (UMP-forming) | H(+) + orotidine 5'-phosphate(3-) <-> CO(2) + UMP(2-) | intracellular | 4.1.1.23 | pyrF [LEUM_1206] | -
MNXR3903_i: Uridine triphosphate pyrophosphohydrolase | H(+) + diphosphate(3-) + UMP(2-) <-> UTP (3-) + H2O | intracellular | 3.1.3.31, 3.1.4.1, 3.6.1.19, 3.6.1.23, 3.6.1.8, 3.6.1.9 | LEUM_RS02980 [LEUM_0610] | -
MNXR59158_i: UTP:RNA uridylyltransferase | diphosphate(3-) + A 3'-phosphopolynucleotide <-> UTP (3-) + A 3'-phosphopolynucleotide | intracellular | 2.7.7.48, 2.7.7.52, 2.7.7.6 | LEUM_RS01065 [LEUM_0221] or rpoE [LEUM_0513] or rpoZ [LEUM_1712] or rpoC [LEUM_1824] or rpoB [LEUM_1825] | -
MNXR59157_i: CTP:RNA cytidylyltransferase (DNA-directed) | A 3'-phosphopolynucleotide + CTP(3-) <-> diphosphate(3-) + A 3'-phosphopolynucleotide | intracellular | 2.7.7.48, 2.7.7.6 | LEUM_RS01065 [LEUM_0221] or rpoE [LEUM_0513] or rpoZ [LEUM_1712] or rpoC [LEUM_1824] or rpoB [LEUM_1825] | -
MNXR14584_i: Deoxycytidine triphosphate:DNA deoxynucleotidyltransferase (DNA-directed) | diphosphate(3-) + DNA <-> dCTP(3-) + DNA | intracellular | 2.7.7.7 | dnaN [LEUM_0002] or dnaX [LEUM_0276] or LEUM_RS01355 [LEUM_0281] or LEUM_RS03360 [LEUM_0689] or polA [LEUM_0713] or LEUM_RS03770 [LEUM_0774] or LEUM_RS07480 [LEUM_1529] or holA [LEUM_1587] | -
MNXR4649_i: 2'-Deoxyuridine 5'-triphosphate:oxydized-thioredoxin 2'-oxidoreductase | thioredoxin + CTP(3-) <-> thioredoxin disulfide + H2O + dCTP(3-) | intracellular | 1.17.4.2 | nrdD [LEUM_1539] | -
MNXR55764_i: ATP:dCDP phosphotransferase | H(+) + ATP + dCDP <-> dCTP(3-) + ADP | intracellular | 2.7.4.6 | ndk [LEUM_1571] | -
MNXR55892_i: 2'-Deoxyuridine 5'-diphosphate:oxidized-thioredoxin 2'-oxidoreductase | thioredoxin + UDP <-> thioredoxin disulfide + H2O + dUDP | intracellular | 1.17.4.1 | nrdE [LEUM_0254] or nrdF [LEUM_0256] | -
MNXR55763_i: ATP:dUDP phosphotransferase | H(+) + ATP + dUDP <-> dUTP(3-) + ADP | intracellular | 2.7.4.6 | ndk [LEUM_1571] | -
MNXR4651_i: 2'-Deoxyuridine 5'-triphosphate:oxydized-thioredoxin 2'-oxidoreductase | thioredoxin disulfide + H2O + dUTP(3-) <-> UTP (3-) + thioredoxin | intracellular | 1.17.4.2 | nrdD [LEUM_1539] | -
MNXR5117_i: NADPH:oxidized-thioredoxin oxidoreductase | H(+) + thioredoxin disulfide + NADPH <-> thioredoxin + NADP(+) | intracellular | 1.6.4.5, 1.8.1.9 | LEUM_RS01435 [LEUM_0297] or trxB [LEUM_0600] or LEUM_RS07090 [LEUM_1451] | -
MNXR55890_i: 2'-Deoxycytidine diphosphate:oxidized-thioredoxin 2'-oxidoreductase | thioredoxin + CDP <-> thioredoxin disulfide + H2O + dCDP | intracellular | 1.17.4.1 | nrdE [LEUM_0254] or nrdF [LEUM_0256] | -
MNXR55188_i: ATP:dCMP phosphotransferase | dCDP + ADP <-> dCMP(2-) + ATP | intracellular | 2.7.4.14, 2.7.4.25, 2.7.4.- | cmk [LEUM_1293] | -
MNXR1461_i: dCMP aminohydrolase | H(+) + H2O + dCMP(2-) <-> NH4(+) + dUMP | intracellular | 3.5.4.12, 3.5.4.14 | LEUM_RS02240 [LEUM_0459] | -
MNXR1816_i: dUTP nucleotidohydrolase | H2O + dUTP(3-) <-> H(+) + diphosphate(3-) + dUMP | intracellular | 3.6.1.19, 3.6.1.23 | LEUM_RS00745 [LEUM_0156] or LEUM_RS02980 [LEUM_0610] | -
MNXR56041_i: ATP:dUMP phosphotransferase | dUDP + ADP <-> dUMP + ATP | intracellular | 2.7.4.14, 2.7.4.22, 2.7.4.25, 2.7.4.4, 2.7.4.9, 2.7.4.- | tmk [LEUM_0279] | -
MNXR1812_i: ATP:deoxyuridine 5'-phosphotransferase | H(+) + dUMP + ADP <-> ATP + 2'-deoxyuridine | intracellular | 2.7.1.21, 2.7.1.76 | LEUM_RS08705 [LEUM_1785] | -
MNXR1478_i: Deoxycytidine aminohydrolase | H(+) + H2O + 2'-deoxycytidine <-> NH4(+) + 2'-deoxyuridine | intracellular | 3.5.4.14, 3.5.4.5 | LEUM_RS02160 [LEUM_0443] | -
MNXR1317_i: UTP:ammonia ligase (ADP-forming) | 2 H(+) + CTP(3-) + ADP + phosphate <-> UTP (3-) + NH4(+) + ATP | intracellular | 6.3.4.2 | LEUM_RS02530 [LEUM_0519] | -
MNXR1374_i: Cytidine aminohydrolase | H(+) + H2O + cytidine <-> NH4(+) + uridine | intracellular | 3.5.4.5 | LEUM_RS02160 [LEUM_0443] | -
MNXR55759_i: ATP:UDP phosphotransferase | H(+) + UDP + ATP <-> UTP (3-) + ADP | intracellular | 2.7.4.6 | ndk [LEUM_1571] | -
MNXR32700_i: UTP:L-glutamine amido-ligase (ADP-forming) | 2 H(+) + CTP(3-) + ADP + L-glutamate + phosphate <-> UTP (3-) + H2O + ATP + L-glutamine zwitterion | intracellular | 6.3.4.2 | LEUM_RS02530 [LEUM_0519] | -
MNXR33037_i: hydrogen-carbonate:L-glutamine amido-ligase (ADP-forming, carbamate-phosphorylating) | H2O + 2 ATP + L-glutamine zwitterion + bicarbonate <-> 2 H(+) + carbamoyl phosphate(2-) + 2 ADP + L-glutamate + phosphate | intracellular | 6.3.5.5 | carB [LEUM_1207] or carA [LEUM_1208] or LEUM_RS06685 [LEUM_1370] or LEUM_RS06690 [LEUM_1371] | -
MNXR856_i: carbamoyl-phosphate:L-aspartate carbamoyltransferase | H(+) + N-carbamoyl-L-aspartate(2-) + phosphate <-> carbamoyl phosphate(2-) + L-aspartate(1-) | intracellular | 2.1.3.2 | LEUM_RS05910 [LEUM_1210] | -
MNXR5095_i: 5,10-Methylenetetrahydrofolate:dUMP C-methyltransferase | (6R)-5,10-methylenetetrahydrofolate + dUMP <-> dTMP + dihydrofolate(2-) | intracellular | 2.1.1.45 | LEUM_RS02235 [LEUM_0458] or LEUM_RS07105 [LEUM_1454] | -
MNXR55303_i: ATP:dTMP phosphotransferase | dTDP + ADP <-> dTMP + ATP | intracellular | 2.7.4.12, 2.7.4.9 | tmk [LEUM_0279] | -
MNXR5091_i: ATP:thymidine 5'-phosphotransferase | H(+) + dTMP + ADP <-> ATP + thymidine | intracellular | 2.7.1.21 | LEUM_RS08705 [LEUM_1785] | -
MNXR59405_i: Nucleoside:purine(pyrimidine) deoxy-D-ribosyltransferase | thymidine + nucleobase <-> 2'-deoxynucleoside + thymine | intracellular | 2.4.2.6 | LEUM_RS02165 [LEUM_0444] or LEUM_RS05770 [LEUM_1182] | -
MNXR14585_i: deoxythymidine triphosphate:DNA deoxynucleotidyltransferase (DNA-directed) | diphosphate(3-) + DNA <-> dTTP(3-) + DNA | intracellular | 2.7.7.7 | dnaN [LEUM_0002] or dnaX [LEUM_0276] or LEUM_RS01355 [LEUM_0281] or LEUM_RS03360 [LEUM_0689] or polA [LEUM_0713] or LEUM_RS03770 [LEUM_0774] or LEUM_RS07480 [LEUM_1529] or holA [LEUM_1587] | -
MNXR55761_i: ATP:dTDP phosphotransferase | H(+) + dTDP + ATP <-> dTTP(3-) + ADP | intracellular | 2.7.4.6 | ndk [LEUM_1571] | -
MNXR55753_i: dCDP nucleotidohydrolase | H2O + dCDP <-> H(+) + dCMP(2-) + phosphate | intracellular | 3.6.1.12, 3.6.1.15, 3.6.1.19, 3.6.1.6, 3.6.1.9 | cmk [LEUM_1293] | -
MNXR9364_i: (S)-dihydroorotate:fumarate oxidoreductase | orotate + succinate(2-) <-> (S)-dihydroorotate + fumarate(2-) | intracellular | 1.3.98.1 | LEUM_RS06245 [LEUM_1279] | -
MNXR1576_i: (S)-dihydroorotate amidohydrolase | H2O + (S)-dihydroorotate <-> H(+) + N-carbamoyl-L-aspartate(2-) | intracellular | 3.5.2.3 | LEUM_RS05905 [LEUM_1209] | -
MNXR59294_i: (S)-dihydroorotate:quinone oxidoreductase | orotate + a quinol <-> a quinone + (S)-dihydroorotate | intracellular | 1.3.5.2 | LEUM_RS06245 [LEUM_1279] | -
MNXR5700_i: (S)-dihydroorotate:NAD+ oxidoreductase | H(+) + NADH(2-) + orotate <-> (S)-dihydroorotate + NAD(+) | intracellular | 1.3.1.14, 1.3.3.2, 1.3.99.11 | LEUM_RS06245 [LEUM_1279] | -
MNXR55760_i: ATP:CDP phosphotransferase | H(+) + CDP + ATP <-> CTP(3-) + ADP | intracellular | 2.7.4.3, 2.7.4.6 | ndk [LEUM_1571] | -
MNXR55182_i: ATP:CMP phosphotransferase | CDP + ADP <-> ATP + CMP | intracellular | 2.7.4.14, 2.7.4.25, 2.7.4.3 | cmk [LEUM_1293] | -